Gut microbiome atlas model msp_0043: Inositol phosphate metabolism
Organism: Bacteroides coprocola (metagenomic species pangenome msp_0043)
8 reactions.
The model file names no subsystems; reactions are grouped by the subsystem or pathway that their identifiers have in BiGG, VMH, KEGG or MetaCyc, so a group may be only a fragment of its pathway.

- H2O + Inositol 4-phosphate => Phosphate + H+ + L-Inositol in the cytosol. myo-Inositol 4-phosphate phosphahydrolase (EC 3.1.3.25), no gene assigned.
- 2-Inosose => H2O + DKDI in the cytosol. 2,4,6/3,5-Pentahydroxycyclohexanone hydro-lyase (EC 4.2.1.44), no gene assigned.
- H2O + Inositol 1,3-bisphosphate => Phosphate + H+ + Inositol 1-phosphate in the cytosol. D-myo-Inositol-1,3-bisphosphate 3-phosphohydrolase (EC 3.1.3.64), no gene assigned.
- H2O + Inositol 1-phosphate => Phosphate + H+ + L-Inositol in the cytosol. myo-Inositol 1-phosphate phosphahydrolase (EC 3.1.3.25), no gene assigned.
- H2O + Inositol 1,3,4,5-tetrakisphosphate => Phosphate + H+ + Ins(1,4,5)P3 in the cytosol. D-myo-Inositol 1,3,4,5-tetrakisphosphate 3-phosphohydrolase (EC 3.1.3.62), no gene assigned.
- H2O + 1-Phosphatidyl-1D-myo-inositol 3-phosphate => Phosphate + H+ + 1-Phosphatidyl-myo-inositol in the cytosol. 1-Phosphatidyl-1D-myo-inositol 3-phosphate 3-phosphohydrolase (EC 3.1.3.64), no gene assigned.
- H2O + 1-Phosphatidyl-myo-inositol => Inositol 1-phosphate + 1,2-Diacyl-sn-glycerol in the cytosol. 1-Phosphatidyl-D-myo-inositol inositolphosphohydrolase (EC 3.1.4.3, 4.6.1.13), no gene assigned.
- ATP + 1-Phosphatidyl-myo-inositol => ADP + Phosphatidylinositol 4-phosphate in the cytosol. ATP:1-Phosphatidyl-1D-myo-inositol 4-phosphotransferase (EC 2.7.1.67), no gene assigned.